NT5049 (franciscozorrilla/melanie_screen_GEMs): genome-scale metabolic model of an organism or community that the file does not name
File NT5049.xml in the GitHub repository franciscozorrilla/melanie_screen_GEMs.
Description: This model was built with CarveMe version 1.4.1

The model has 1874 reactions, 1294 metabolites and 785 genes. Metabolites by compartment: cytosol 856, periplasm 238, extracellular space 200.
The model file names no subsystems; reactions are grouped by the subsystem or pathway that their identifiers have in BiGG, VMH, KEGG or MetaCyc, so a group may be only a fragment of its pathway.

Subsystems (reactions, genes):
- Exchange and demand reactions: 195, 0
- Transport, Inner Membrane: 160, 63
- Cofactor and Prosthetic Group Biosynthesis: 128, 104
- Glycerophospholipid metabolism: 122, 10
- Cell Envelope Biosynthesis: 116, 47
- Nucleotide Salvage Pathway: 108, 52
- Transport: 99, 86
- Alternate Carbon Metabolism: 98, 93
- Transport, Outer Membrane Porin: 92, 4
- Lipopolysaccharide Biosynthesis / Recycling: 58, 25
- Transport, extracellular: 45, 24
- Transport, Outer Membrane: 32, 14
- Inorganic Ion Transport and Metabolism: 32, 28
- Murein Recycling: 29, 13
- Arginine and proline metabolism: 27, 20
- Membrane Lipid Metabolism: 25, 14
- Oxidative Phosphorylation: 24, 33
- Purine and Pyrimidine Biosynthesis: 23, 24
- Tyrosine, Tryptophan, and Phenylalanine Metabolism: 23, 26
- Glycolysis / Gluconeogenesis: 20, 32
- Methionine Metabolism: 17, 13
- Folate Metabolism: 17, 17
- Reactions with no subsystem: 17, 13
- Valine, leucine, and isoleucine metabolism: 15, 12
- Fatty acid synthesis: 15, 7
- Histidine metabolism: 14, 14
- Pentose phosphate pathway: 13, 14
- Murein Biosynthesis: 12, 6
- Fatty Acid Metabolism: 12, 1
- Pyruvate metabolism: 11, 16
- Citric Acid Cycle: 10, 10
- Nitrogen metabolism: 10, 7
- Threonine and Lysine Metabolism: 10, 12
- Glycine and Serine Metabolism: 10, 12
- Amino acids and related molecules: 9, 4
- Cysteine Metabolism: 9, 18
- Alanine and Aspartate Metabolism: 9, 14
- Membrane Metabolism: 9, 0
- Amino Acid Metabolism: 8, 6
- Glutamate metabolism: 7, 12
- Xylan Metabolism: 6, 3
- 4 hydroxyphenylacetate catabolism: 5, 2
- Aromatic Compounds Degradation, B Ketoadipate pathway: 5, 2
- Butanoate metabolism: 5, 4
- Methylglyoxal Metabolism: 5, 7
- Vitamins and Cofactor Biosynthesis: 5, 3
- Energy Metabolism: 5, 5
- NAD Metabolism: 5, 5
- Nucleotides and nucleic acids: 4, 1
- Nucleotide Metabolism: 4, 4
- TCA cycle: 4, 6
- Aromatic Compound degradation: 4, 1
- Galactose metabolism: 4, 2
- Anaplerotic Reactions: 4, 4
- Tyrosine metabolism: 3, 1
- Fatty Acid Degradation: 3, 3
- Lipids: 3, 5
- Starch metabolism: 3, 2
- Carbohydrates and related molecules: 3, 3
- ATP-driven transport: 3, 3
- Membrane bioenergetics: 3, 2
- Pyrimidine metabolism: 3, 3
- Fatty acid activation: 3, 3
- Central Metabolism: 3, 4
- Glycine, serine and threonine metabolism: 3, 3
- Glycine, serine, alanine, and threonine metabolism: 3, 3
- Fructose and mannose metabolism: 3, 3
- Mannan Metabolism: 3, 1
- Valine, leucine and isoleucine degradation: 3, 4
- PHAs Metabolism: 2, 0
- Propanoate metabolism: 2, 2
- Nucleotides: 2, 3
- Coenzymes and prosthetic groups: 2, 2
- Starch and sucrose metabolism: 2, 3
- Purine metabolism: 2, 1
- Folate biosynthesis: 2, 2
- Riboflavin metabolism: 2, 4
- Respiratory chain: 2, 4
- Glucan Metabolism: 2, 2
- Glyoxylate Metabolism: 2, 2
- Nitrite metabolism: 2, 2
- Laminarine Metabolism: 2, 2
- Oxidoreduction of electron transfer metabolites: 2, 3
- Biomass and maintenance functions: 2, 3
- Respiration: 2, 1
- Ubiquinone and other terpenoid-quinone biosynthesis: 1, 1
- Benzoate degradation: 1, 0
- Pentose and glucuronate interconversions: 1, 1
- Alternate Carbon, Butanediol Metabolism: 1, 1
- Purine metabolism (De novo): 1, 1
- IMP Biosynthesis: 1, 1
- Glycerolipid metabolism: 1, 1
- Tryptophan metabolism: 1, 0
- Phenylalanine, tyrosine and tryptophan biosynthesis: 1, 1
- Urea cycle/amino group metabolism: 1, 1
- Alanine, aspartate and glutamate metabolism: 1, 1
- Cellulose Metabolism: 1, 0
- Alternate Carbon and Nitrogen source, Amines and Polyamines Metabolism: 1, 1
- Lysine biosynthesis: 1, 1
- UTP/CTP de novo Synthesis: 1, 0
- Phenylacetyl-CoA pathway: 1, 1
- Phosphate and sulfur: 1, 0
- Iron uptake and metabolism: 1, 1
- Photosynthesis: 1, 1
- One carbon pool by folate: 1, 2
- Putative Transporters: 1, 1
- Glycogen Metabolism: 1, 1
- Glutathione metabolism: 1, 1
- Fatty acid elongation: 1, 3
- Anaplerotic Pathway: 1, 1
- Inositol phosphate metabolism: 1, 1
- Nitrate Reduction Pathway: 1, 0
- ORN transport: 1, 2
- Aromatic Acid Breakdown: 1, 1
- Phenylalanine metabolism: 1, 3
- Vitamin B6 metabolism: 1, 2
- Pyridoxine Metabolism: 1, 1
- Raffinose Metabolism: 1, 1
- Alternate Carbon source: 1, 1
- Secondary transporters: 1, 1
- Glycogen and sucrose metabolism: 1, 1
- FUM transport: 1, 1
- Sulfur metabolism: 1, 1
- Lipopolysaccharide biosynthesis: 1, 1
- Cofactor and Prosthetic Group Metabolism: 1, 6
- Thiamine metabolism: 1, 0
- Aminosugar metabolism: 1, 1

Biomass reaction Biomass reaction: 0.000215957 10-Formyltetrahydrofolate + 0.497466 L-Alanine + 0.000215957 S-Adenosyl-L-methionine + 0.286451 L-Arginine + 0.233442 L-Asparagine + 0.233442 L-Aspartate + 52.4155 ATP + 0.00504062 Calcium + 0.00504062 Chloride + 0.000557809 Coenzyme A + 9.68419e-05 Co2+ + 0.129292 CTP + 0.000686609 Cu2+ + 0.0886878 L-Cysteine + 0.0253397 DATP + 0.0261638 DCTP + 0.0261638 DGTP + 0.0253397 DTTP + 0.000215957 Flavin adenine dinucleotide oxidized + 0.00650293 Fe2+ + 0.00756142 Fe3+ + 0.254849 L-Glutamine + 0.254849 L-Glutamate + 0.59329 Glycine + 0.208303 GTP + 47.0666 H2O + 0.0917461 L-Histidine + 0.281354 L-Isoleucine + 0.189029 Potassium + 0.436303 L-Leucine + 0.332324 L-Lysine + 0.148832 L-Methionine + 0.00840103 Magnesium + 0.000215957 5,10-Methylenetetrahydrofolate + 0.000669178 Mn2+ + 9.68419e-05 Menaquinol 8 + 0.00177318 Nicotinamide adenine dinucleotide + 0.000432883 Nicotinamide adenine dinucleotide phosphate + 0.179414 L-Phenylalanine + 0.214074 L-Proline + 0.000215957 Pyridoxal 5'-phosphate + 0.000215957 Riboflavin + 0.208977 L-Serine + 0.004201 Sulfate + 0.000215957 5,6,7,8-Tetrahydrofolate + 0.000215957 Thiamine diphosphate + 0.245675 L-Threonine + 0.0550478 L-Tryptophan + 0.133541 L-Tyrosine + 0.0968419 Undecaprenyl-diphospho-N-acetylmuramoyl-(N-acetylglucosamine)-L-ala-D-glu-meso-2,6-diaminopimeloyl-D-ala-D-ala + 0.139553 UTP + 0.409798 L-Valine + 0.000330231 Zinc => 52.2462 ADP + 52.2462 H+ + 52.242 Phosphate + 0.749462 Diphosphate